One subsystem of Gut microbiome atlas model msp_0598, a genome-scale metabolic model of Prevotella sp. CAG:1092 (metagenomic species pangenome msp_0598): 11 reactions.
The model file names no subsystems; reactions are grouped by the subsystem or pathway that their identifiers have in BiGG, VMH, KEGG or MetaCyc, so a group may be only a fragment of its pathway.

1. GTP 7,8-8,9-dihydrolase (pyrophosphate-forming), EC 3.5.4.25
   3 H2O + GTP => PPi + Formate + H+ + 2,5-Diamino-6-(5'-phosphoribosylamino)-4-pyrimidineone  (cytosol)

2. 2,5-Diamino-6-hydroxy-4-(5-phosphoribosylamino)-pyrimidine, EC 3.5.4.26
   H2O + H+ + 2,5-Diamino-6-(5'-phosphoribosylamino)-4-pyrimidineone => NH3 + 5-Amino-6--5-phosphoribosylaminouracil  (cytosol)

3. 5-amino-6-(5-phosphoribitylamino)uracil:NADP+ 1'-oxidoreductase, EC 1.1.1.193
   NADPH + H+ + 5-Amino-6--5-phosphoribosylaminouracil => NADP + 5-Amino-6--5-phosphoribitylaminouracil  (cytosol)

4. pyrimidine phosphatase, EC 3.1.3.-
   H2O + 5-Amino-6--5-phosphoribitylaminouracil => Phosphate + H+ + 4--1-D-Ribitylamino-5-aminouracil  (cytosol)

5. 6,7-Dimethyl-8-(1-D-ribityl)lumazine:6,7-dimethyl-8-(1-D-ribityl), EC 2.5.1.9
   4--1-D-Ribitylamino-5-aminouracil + 3-4-dihydroxy-2-butanone4-phosphate <=> 2 H2O + Phosphate + H+ + 6-7-Dimethyl-8--1-D-ribityllumazine  (cytosol)

6. 6,7-Dimethyl-8-(1-D-ribityl)lumazine:6,7-dimethyl-8-(1-D-ribityl), EC 2.5.1.9
   2 6-7-Dimethyl-8--1-D-ribityllumazine => Riboflavin + 4--1-D-Ribitylamino-5-aminouracil  (cytosol)

7. ATP:riboflavin 5'-phosphotransferase, EC 2.7.1.26
   ATP + Riboflavin => ADP + FMN  (cytosol)

8. FAD nucleotidohydrolase, EC 3.6.1.9, 3.6.1.18
   AMP + FMN => H2O + FAD  (cytosol)

9. ATP:FMN adenylyltransferase, EC 2.7.7.2
   ATP + FMN => PPi + FAD  (cytosol)

10. Riboflavin-5-phosphate phosphohydrolase (acid optimum), EC 3.1.3.2
   H2O + FMN => Phosphate + H+ + Riboflavin  (cytosol)

11. 3,4-Dihydroxy-2-butanone 4-phosphate synthase, EC 4.1.99.12
   D-Ribulose5-phosphate => Formate + H+ + 3-4-dihydroxy-2-butanone4-phosphate  (cytosol)

Subsystem: Riboflavin metabolism